Results_151006_Aerobic_0.25_iMM904_NADcorrected_1127_FTHFLm_Rintala_Aerobic (tlawrence3/Tasmanian-Devil), a genome-scale metabolic model of Saccharomyces cerevisiae S288C: subsystems with one or two reactions
The model file names no subsystems; reactions are grouped by the subsystem or pathway that their identifiers have in BiGG, VMH, KEGG or MetaCyc, so a group may be only a fragment of its pathway.

Propanoate metabolism
- 2_Hydroxybutyrate + Nicotinamide adenine dinucleotide <-> 2_Oxobutanoate + H + Nicotinamide adenine dinucleotide reduced in the cytosol. 2 HydroxybutyrateNAD oxidoreductase (EC 1.1.1.27), no gene assigned.

Quinone Biosynthesis
- 3 Hexaprenyl 4 hydroxy 5 methoxybenzoate -> 2 Hexaprenyl 6 methoxyphenol + CO2 in the mitochondrion. 3 Hexaprenyl 4 hydroxy 5 methoxybenzoate decarboxylase  mitochondrial (EC 4.1.1), no gene assigned.
- 3 Hexaprenyl 4 hydroxybenzoate + 0.5 O2 -> 3 Hexaprenyl 4 5 dihydroxybenzoate in the cytosol. 3 Hexaprenyl 4 5 dihydroxybenzoate hydroxylase  mitochondrial, no gene assigned.

Transport of unknown mechanism
- 4_Aminobenzoate [cytosol] <-> 4_Aminobenzoate [extracellular space]. 4 Aminobenzoate mitochondrial transport via diffusion, no gene assigned.

Heme Biosynthesis
- 5 Amino 4 oxopentanoate [cytosol] <-> 5 Amino 4 oxopentanoate [mitochondrion]. 5 Aminolevulinate mitochondrial transport, no gene assigned.
- Protoporphyrinogen_IX [cytosol] <-> Protoporphyrinogen_IX [mitochondrion]. Protoporphyrinogen IX mitochondrial transport, no gene assigned.

Other Amino Acid Metabolism
- 4_Acetamidobutanoate + H2O -> 4_Aminobutanoate + Acetate in the cytosol. 4 acetamidobutyrate deacetylase (EC 3.5.1.63), no gene assigned.

Lysine metabolism
- 2_Oxoadipate + L_Glutamate <-> L 2 Aminoadipate + 2_Oxoglutarate in the cytosol. 2 aminoadipate transaminase (EC 2.6.1.39), no gene assigned.

Urea cycle/amino group metabolism
- N Acetyl L glutamyl 5 phosphate + H + Nicotinamide adenine dinucleotide phosphate reduced -> N Acetyl L glutamate 5 semialdehyde + Nicotinamide adenine dinucleotide phosphate + Phosphate in the mitochondrion. N acetyl g glutamyl phosphate reductase  irreversible  mitochondrial (EC 1.2.1.38), encoded by ARG56 [YER069W].
- CO2 + H2O <-> H + Bicarbonate in the mitochondrion. HCO3 equilibration reaction (EC 4.2.1.1), no gene assigned.

Glycine, serine, alanine, and threonine metabolism
- L_Aspartate + ATP -> 4 Phospho L aspartate + ADP in the cytosol. R_ASPKi, encoded by HOM3 [YER052C].

Biomass and maintenance functions
- ATP + H2O -> ADP + H + Phosphate in the cytosol. ATP maintenance requirement (EC 3.6.1.15, 3.6.1.3, 3.6.1.5), no gene assigned.

Butanoate metabolism
- R R 2 3 Butanediol + Nicotinamide adenine dinucleotide <-> R Acetoin + H + Nicotinamide adenine dinucleotide reduced in the cytosol. R R  butanediol dehydrogenase (EC 1.1.1.4), encoded by BDH1 [YAL060W].
- CO2 + H2O <-> H + Bicarbonate in the cytosol. HCO3 equilibration reaction (EC 4.2.1.1), no gene assigned.

Sterol Metabolism
- S Adenosyl L methionine + O2 + zymosterol -> S Adenosyl L homocysteine + Ergosta 5 7 22 24 28 tetraen 3beta ol + 2 H2O + H in the cytosol. Cholestenol delta isomerase  lumped reaction (EC 5.3.3.5), no gene assigned.

Fatty Acid Metabolism
- O_Acetylcarnitine + Coenzyme_A <-> Acetyl_CoA + L_Carnitine in the mitochondrion. Carnitine O aceyltransferase  mitochondrial (EC 2.3.1.7), encoded by CAT2 [YML042W].

Carnitine shuttle
- Acetyl_CoA + L_Carnitine <-> O_Acetylcarnitine + Coenzyme_A in the cytosol. Carnitine O acetyltransferase (EC 2.3.1.7), encoded by YAT1 [YAR035W] or YAT2 [YER024W].

Pyrimidine metabolism
- dCMP + H2O + H <-> dUMP + Ammonium in the cytosol. DCMP deaminase (EC 3.5.4.12), encoded by DCD1 [YHR144C].

Fatty acid biosynthesis
- H + Nicotinamide adenine dinucleotide phosphate reduced + O2 + Octadecenoyl CoA n C181CoA -> 2 H2O + Nicotinamide adenine dinucleotide phosphate + Octadecynoyl CoA n C182CoA in the cytosol. Oleoyl CoA desaturase  n C181CoA   n C182CoA, no gene assigned.

Tyrosine, Tryptophan, and Phenylalanine Metabolism
- Acetyl_CoA + Spermine -> N1_Acetylspermine + Coenzyme_A + H in the cytosol. Diamine transaminase (EC 2.3.1.57), no gene assigned.
- Nicotinamide adenine dinucleotide + Prephenate -> 3 4 Hydroxyphenyl pyruvate + CO2 + Nicotinamide adenine dinucleotide reduced in the cytosol. Prephenate dehydrogenase (EC 1.3.1.12), no gene assigned.

Glycerophospholipid metabolism
- Dihydroxyacetone_phosphate + H + Nicotinamide adenine dinucleotide reduced -> Glycerol 3 phosphate + Nicotinamide adenine dinucleotide in the cytosol. Glycerol 3 phosphate dehydrogenase  NAD (EC 1.1.1.8, 1.1.1.94), encoded by GPD1 [YDL022W].

Glycerolipid metabolism
- Flavin adenine dinucleotide oxidized + Glycerol 3 phosphate -> Dihydroxyacetone_phosphate + Flavin adenine dinucleotide reduced in the mitochondrion. Glycerol 3 phosphate dehydrogenase  FAD   mitochondrial (EC 1.1.5.3, 1.1.99.5), encoded by GUT2 [YIL155C].

Proline Metabolism
- L Glutamate 5 semialdehyde <-> 1 Pyrroline 5 carboxylate + H2O + H in the mitochondrion. L glutamate 5 semialdehyde dehydratase  reversible  mitochondrial, no gene assigned.

Terpenoid backbone biosynthesis
- Geranylgeranyl_diphosphate + Isopentenyl_diphosphate -> all trans Pentaprenyl diphosphate + Diphosphate in the cytosol. Geranylgeranyltranstransferase (EC 2.5.1.81), no gene assigned.

Glycine and Serine Metabolism
- L_Serine + 5 6 7 8 Tetrahydrofolate <-> Glycine + H2O + 5 10 Methylenetetrahydrofolate in the cytosol. Glycine hydroxymethyltransferase, reversible (EC 2.1.2.1), encoded by SHM2 [YLR058C].
- L Aspartate 4 semialdehyde + H + Nicotinamide adenine dinucleotide reduced -> L_Homoserine + Nicotinamide adenine dinucleotide in the cytosol. Homoserine dehydrogenase  NADH   irreversible (EC 1.1.1.3), encoded by HOM6 [YJR139C].

Glycine, serine and threonine metabolism
- L_Serine + 5 6 7 8 Tetrahydrofolate <-> Glycine + H2O + 5 10 Methylenetetrahydrofolate in the mitochondrion. Glycine hydroxymethyltransferase  reversible  mitochondrial (EC 2.1.2.1), encoded by SHM1 [YBR263W].

Purine and Pyrimidine Biosynthesis
- dATP + GMP <-> dADP + GDP in the cytosol. Guanylate kinase  GMPdATP (EC 2.7.4.8), encoded by GUK1 [YDR454C].

GlycolysisGluconeogenesis
- ATP + D_Glucose -> ADP + beta D glucose 6 phosphate + H in the cytosol. Glucokinase (EC 2.7.1.2), encoded by GLK1 [YCL040W].

--
- CO2 + H2O <-> H + Bicarbonate in the nucleus. HCO3 equilibrium reaction  nuclear (EC 4.2.1.1), no gene assigned.

NAD Biosynthesis
- ATP + Nicotinamide adenine dinucleotide -> ADP + H + Nicotinamide adenine dinucleotide phosphate in the mitochondrion. NAD kinase  mitochondrial (EC 2.7.1.23), encoded by YEF1 [YEL041W] or UTR1 [YJR049C] or POS5 [YPL188W].
- H2O + Nicotinamide adenine dinucleotide phosphate -> Nicotinamide adenine dinucleotide + Phosphate in the mitochondrion. NADP phosphatase (EC 3.1.3.-, 3.1.3.1, 3.1.3.2), no gene assigned.

Purine metabolism
- ATP + IDP <-> ADP + ITP in the cytosol. Nucleoside diphosphate kinase  ATPIDP (EC 2.7.4.6), encoded by YNK1 [YKL067W].

Phospholipid Biosynthesis
- ATP + 0.01 Phosphatidate yeast specific -> ADP + 0.01 diacylglycerol pyrophosphate yeast specific in the cytosol. Phosphatidate kinase  yeast specific, no gene assigned.

TCA cycle
- ATP + Bicarbonate + Pyruvate -> ADP + H + Oxaloacetate + Phosphate in the cytosol. Pyruvate carboxylase (EC 6.4.1.1), encoded by PYC1 [YGL062W] or PYC2 [YBR218C].

Anaplerotic Reactions
- H2O + Diphosphate -> H + 2 Phosphate in the cytosol. Inorganic diphosphatase (EC 3.6.1.1), encoded by IPP1 [YBR011C].

D-Alanine metabolism
- H [cytosol] + Pyruvate [cytosol] <-> H [peroxisome] + Pyruvate [peroxisome]. Pyruvate peroxisomal transport via proton symport, no gene assigned.

Tryptophan metabolism
- 2 Amino 3 carboxymuconate semialdehyde -> H2O + H + Quinolinate in the cytosol. Quinolinate Synthase  Eukaryotic, no gene assigned.

Nucleotides
- ATP + H + Sulfate -> Adenosine 5 phosphosulfate + Diphosphate in the cytosol. Sulfate adenylyltransferase (EC 2.7.7.4), encoded by MET3 [YJR010W].

Fructose and mannose metabolism
- D_Glucose + H + Nicotinamide adenine dinucleotide phosphate reduced -> Nicotinamide adenine dinucleotide phosphate + D_Sorbitol in the cytosol. D sorbitol reductase (EC 1.1.1.19, 1.1.1.2, 1.1.1.21), encoded by GRE3 [YHR104W].
- Nicotinamide adenine dinucleotide + D_Sorbitol -> D_Fructose + H + Nicotinamide adenine dinucleotide reduced in the cytosol. D sorbitol dehydrogenase  D fructose producing (EC 1.1.1.14, 1.1.1.15), encoded by SOR1 [YJR159W].

Methionine and cysteine metabolism
- Acetyl_CoA + L_Serine -> O Acetyl L serine + Coenzyme_A in the cytosol. R_SERATi, no gene assigned.